AGORA 1.03 Paracoccus yeei ATCC BAA-599: Purine catabolism
Organism: Paracoccus yeei ATCC BAA-599
16 reactions and 17 genes.

reaction | equation | compartment | EC | gene rule | PMID
5aizc decarboxylase | 5-amino-1-(5-phospho-D-ribosyl)imidazole-4-carboxylate + proton → 5-amino-1-(5-phospho-D-ribosyl)imidazole + carbon dioxide | cytosol | - | (g.242186.CDS.3366 and g.242186.CDS.2963) or g.242186.CDS.3366 or g.242186.CDS.2963 | -
Adenosine Deaminase | Adenosine + Water + proton → Inosine + Ammonium | cytosol | 3.5.4.4 | g.242186.CDS.370 | -
Purine-Nucleoside Phosphorylase (Inosine) | Inosine + hydrogenphosphate ⇌ Hypoxanthine + alpha-D-Ribose 1-phosphate | cytosol | 2.4.2.1, 2.4.2.15 | g.242186.CDS.3640 | -
Purine-Nucleoside Phosphorylase (Deoxyinosine) | Deoxyinosine + hydrogenphosphate ⇌ 2-Deoxy-D-ribose 1-phosphate + Hypoxanthine | cytosol | 2.4.2.1, 2.4.2.4 | g.242186.CDS.3640 | -
Purine-Nucleoside Phosphorylase (Deoxyadenosine) | 2-deoxyadenosine + hydrogenphosphate ⇌ 2-Deoxy-D-ribose 1-phosphate + Adenine | cytosol | 2.4.2.1 | g.242186.CDS.3640 | -
Purine-Nucleoside Phosphorylase (Deoxyguanosine) | Deoxyguanosine + hydrogenphosphate ⇌ 2-Deoxy-D-ribose 1-phosphate + Guanine | cytosol | 2.4.2.1, 2.4.2.4 | g.242186.CDS.3640 | -
Guanine Deaminase | Guanine + Water + proton → Ammonium + Xanthine | cytosol | 3.5.4.3 | (g.242186.CDS.2150 or g.242186.CDS.2863) or g.242186.CDS.370 | -
xanthine phosphoribosyltransferase | 5-Phospho-alpha-D-ribose 1-diphosphate + Xanthine → Diphosphate + Xanthosine 5-phosphate | cytosol | 2.4.2.22, 2.4.2.8 | g.242186.CDS.697 | -
Xanthine:NAD+ Oxidoreductase | Water + Nicotinamide adenine dinucleotide + Xanthine → proton + Nicotinamide adenine dinucleotide - reduced + Urate | cytosol | - | g.242186.CDS.201 or (g.242186.CDS.2847 and g.242186.CDS.2627 and g.242186.CDS.2847) | -
Purine-Nucleoside Phosphorylase (Guanosine) | Guanosine + hydrogenphosphate ⇌ Guanine + alpha-D-Ribose 1-phosphate | cytosol | 2.4.2.1, 2.4.2.15 | g.242186.CDS.3640 | -
adenosine hydrolase | Adenosine + Water → Adenine + D-ribose | cytosol | 3.2.2.1, 3.2.2.7, 3.2.2.8 | g.242186.CDS.2107 or g.242186.CDS.2400 | -
allantoate amidinohydrolase decarboxylating | allantoate + Water + 2 proton → carbon dioxide + Ammonium + Ureidoglycine | cytosol | - | g.242186.CDS.1487 | -
Ureidoglycine aminohydrolase | Water + Ureidoglycine ⇌ Ammonium + (-)-Ureidoglycolate | cytosol | - | g.242186.CDS.1487 | -
ureidoglycolate dehydrogenase | Nicotinamide adenine dinucleotide + (-)-Ureidoglycolate → proton + Nicotinamide adenine dinucleotide - reduced + Oxalureate | cytosol | 1.1.1.154, 1.1.1.350 | (g.242186.CDS.992 or g.242186.CDS.912 or g.242186.CDS.3086) or (g.242186.CDS.992 or g.242186.CDS.3086 or g.242186.CDS.912) | -
(S)-urdglyc[c]:nad[c]P+ oxidoreductase | Nicotinamide adenine dinucleotide phosphate + (-)-Ureidoglycolate ⇌ proton + Nicotinamide adenine dinucleotide phosphate - reduced + Oxalureate | cytosol | - | (g.242186.CDS.912 or g.242186.CDS.3086 or g.242186.CDS.992) or (g.242186.CDS.912 or g.242186.CDS.3086 or g.242186.CDS.992) | -
5-Nucleotidase (IMP) | Water + IMP → Inosine + hydrogenphosphate | cytosol | 3.1.3.5, 3.1.3.99 | g.242186.CDS.440 | -

Genes: g.242186.CDS.3366, g.242186.CDS.2963, g.242186.CDS.370, g.242186.CDS.2107, g.242186.CDS.2400, g.242186.CDS.1487, g.242186.CDS.2150, g.242186.CDS.2863, g.242186.CDS.440, g.242186.CDS.3640, g.242186.CDS.992, g.242186.CDS.912, g.242186.CDS.3086, g.242186.CDS.697, g.242186.CDS.201, g.242186.CDS.2847, g.242186.CDS.2627